Amino sugar and nucleotide sugar metabolism and Fructose and mannose metabolism in an organism or community that the file does not name
Subsystem of AH_model (Danielmoraisg/Master-degree), a genome-scale metabolic model of an organism or community that the file does not name. It holds 4 reactions and 4 genes.

- C00159_D-Mannose + C00002_ATP -> C00008_ADP + C00275_D-Mannose 6-phosphate in the cytoplasmic. R01326 C3 (ATP+D-Mannose=>ADP+D-Mannose6-phosphate) (EC 2.7.1.1, 2.7.1.7), encoded by RAG5_KLLA0D11352g.
- C00275_D-Mannose 6-phosphate <-> C05345_beta-D-Fructose 6-phosphate in the cytoplasmic. R01819 C3 (D-Mannose6-phosphate<=>beta-D-Fructose6-phosphate) (EC 5.3.1.8), encoded by PMI40_KLULA_KLLA0D13728g.
- C00275_D-Mannose 6-phosphate <-> C00636_D-Mannose 1-phosphate in the cytoplasmic. R01818 C3 (D-Mannose6-phosphate<=>D-Mannose1-phosphate) (EC 5.4.2.8), encoded by SEC53_KLULA_KLLA0D05709g.
- C00636_D-Mannose 1-phosphate + C00044_GTP -> C00013_Diphosphate + C00096_GDP-mannose in the cytoplasmic. R00885 C3 (GTP+D-Mannose1-phosphate=>Diphosphate+GDP-mannose) (EC 2.7.7.13), encoded by MPG1_KLLA0E05435g.